Chloroalkane and chloroalkene degradation in Shigella boydii serotype 4 (strain Sb227)
Subsystem of Path2Models BMID000000141390, a genome-scale metabolic model of Shigella boydii serotype 4 (strain Sb227). It holds 4 reactions and 3 genes.
The model assigns no subsystems; reactions are grouped by the KEGG pathway of their KEGG reaction, so a group may be only a fragment of its pathway. Arrows are two-way because the pipeline did not curate directions.

1. trans-3-Chloro-2-propene-1-ol:NAD+ oxidoreductase, EC 1.1.1.1
   H(+) + NADH(2-) + trans-3-Chloroallyl aldehyde ⇌ 3-chloroprop-2-en-1-ol + NAD(+)  (intracellular)
   Genes: SBO_1828 or SBO_3589

2. cis-3-chloro-2-propene-1-ol:NAD+ oxidoreductase, EC 1.1.1.1
   H(+) + NADH(2-) + cis-3-Chloroallyl aldehyde ⇌ cis-3-chloroprop-2-en-1-ol + NAD(+)  (intracellular)
   Genes: SBO_1828 or SBO_3589

3. toluene dioxygenase, EC 1.14.12.11
   4 H(+) + 3 Cl(-) + glyoxylate + NAD(+) ⇌ H(+) + NADH(2-) + trichloroethene + H2O + dioxygen  (intracellular)
   Genes: SBO_2564

4. toluene dioxygenase, EC 1.14.12.11
   5 H(+) + 2 formate + 3 Cl(-) + NAD(+) ⇌ H(+) + NADH(2-) + trichloroethene + 2 H2O + dioxygen  (intracellular)
   Genes: SBO_2564